One subsystem of IJN1463EXP_duplicated (brsynth/damn_library), a genome-scale metabolic model of Pseudomonas putida KT2440: 7 reactions and 7 genes.
The model file names no subsystems; reactions are grouped by the subsystem or pathway that their identifiers have in BiGG, VMH, KEGG or MetaCyc, so a group may be only a fragment of its pathway.

1. Urate oxidase, EC 1.7.3.3
   H2O + O2 + Urate → 5-Hydroxyisourate + Hydrogen peroxide + H+  (cytosol)
   Genes: puuD [PP_3099]

2. Hydroxyisourate hydrolase
   5-Hydroxyisourate + H2O → 5-Hydroxy-2-oxo-4-ureido-2,5-dihydro-1H-imidazole-5-carboxylate  (cytosol)
   Genes: pucM [PP_4285]

3. 5-Hydroxy-2-oxo-4-ureido-2,5-dihydro-1H-imidazole-5-carboxylate decarboxylase, spontaneous
   5-Hydroxy-2-oxo-4-ureido-2,5-dihydro-1H-imidazole-5-carboxylate + H+ → Allantoin + CO2  (cytosol)
   Genes: pucL [PP_4287]

4. Allantoin racemase
   Allantoin (alltn_c) → Allantoin (alltn__R_c)  (cytosol)

5. Allantoin racemase
   Allantoin (alltn__R_c) → Allantoin (alltn_c)  (cytosol)
   Genes: PP_4310

6. 2 oxo 4 hydroxy 4 carboxy 5 ureidoimidazoline decarboxylase  alltn R producing
   5-Hydroxy-2-oxo-4-ureido-2,5-dihydro-1H-imidazole-5-carboxylate + H+ → Allantoin + CO2  (cytosol)
   Genes: PP_s0001

7. Beta ureidopropionase
   3-Ureidoisobutyrate + H2O + 2 H+ → L-3-Amino-isobutanoate + CO2 + Ammonium  (cytosol)
   Genes: PP_0614 or hyuC [PP_4034]

Subsystem: Alternate Carbon and Nitrogen source, Nucleotide Metabolism